Purine metabolism in Saccharomyces cerevisiae S288C
Subsystem of The Consensus Genome-Scale Metabolic Model of Yeast (hongzhonglu/digital_cell_course), a genome-scale metabolic model of Saccharomyces cerevisiae S288C. It holds 56 reactions and 39 genes.

1. 3',5'-cyclic-nucleotide phosphodiesterase, EC 3.1.4.17, 3.1.4.53
   3',5'-cyclic AMP + H2O -> AMP + H+  (cytoplasm)
   Genes: PDE1 or PDE2
   KEGG R00191; MetaNetX MNXR95886

2. adenylate kinase, EC 2.7.4.3
   AMP + ATP -> 2 ADP  (cytoplasm)
   Genes: FAP7 or ADK1
   KEGG R00127; MetaNetX MNXR95450

3. ATP adenylyltransferase, EC 2.7.7.5, 2.7.7.53
   ADP + GTP + H+ -> P1-(5'-adenosyl),P4-(5'-guanosyl) tetraphosphate + phosphate  (cytoplasm)
   Genes: APA1
   MetaNetX MNXR136085

4. ATP adenylyltransferase, EC 2.7.7.5, 2.7.7.53
   GDP + GTP + H+ -> P(1),P(4)-bis(5'-guanosyl) tetraphosphate + phosphate  (cytoplasm)
   Genes: APA1
   MetaNetX MNXR96127

5. nucleoside diphosphate kinase, EC 2.7.4.6
   ATP + GDP -> ADP + GTP  (cytoplasm)
   Genes: YNK1
   KEGG R00330; MetaNetX MNXR96119

6. nucleoside triphosphatase, EC 3.6.1.5
   GTP + H2O -> GDP + H+ + phosphate  (cytoplasm)
   Genes: FUN12 or DNM1 or YND1
   Evidence: PMID 10409709
   KEGG R00335; MetaNetX MNXR102043

7. phosphoribosylpyrophosphate amidotransferase, EC 2.4.2.14
   H2O + L-glutamine + PRPP -> 5-phosphoribosylamine + diphosphate + L-glutamate  (cytoplasm)
   Genes: ADE4
   KEGG R01072; MetaNetX MNXR100287

8. phosphoribosylglycinamidine synthetase, EC 6.3.3.1, 6.3.4.13
   5-phosphoribosylamine + ATP + L-glycine -> 5-phospho-ribosyl-glycineamide + ADP + H+ + phosphate  (cytoplasm)
   Genes: ADE57
   KEGG R04144; MetaNetX MNXR103139

9. glycinamide ribotide transformylase, EC 2.1.2.2
   10-formyl-THF + 5-phospho-ribosyl-glycineamide -> 5'-phosphoribosyl-N-formylglycineamide + H+ + THF  (cytoplasm)
   Genes: ADE8
   KEGG R04325; MetaNetX MNXR99623

10. 5'-phosphoribosylformyl glycinamidine synthetase, EC 6.3.5.3
   5'-phosphoribosyl-N-formylglycineamide + ATP + H2O + L-glutamine -> 5'-phosphoribosyl-N-formylglycineamidine + ADP + H+ + L-glutamate + phosphate  (cytoplasm)
   Genes: ADE6
   KEGG R04463; MetaNetX MNXR108904

11. phopshoribosylaminoimidazole synthetase, EC 6.3.3.1, 6.3.4.13
   5'-phosphoribosyl-N-formylglycineamidine + ATP -> 5'-phosphoribosyl-5-aminoimidazole + ADP + H+ + phosphate  (cytoplasm)
   Genes: ADE57
   KEGG R04208; MetaNetX MNXR139261
   Note: MetaNetX ID curated (PR #220) | alternative MetaNetX ID MNXR108734 (PR #220) | model.S(601,678) curated (PR #222)

12. phosphoribosylaminoimidazole-carboxylase, EC 4.1.1.21
   5'-phosphoribosyl-5-aminoimidazole + carbon dioxide -> H+ + phosphoribosyl-carboxy-aminoimidazole  (cytoplasm)
   Genes: ADE2
   KEGG R04209; MetaNetX MNXR108735
   Note: alternative MetaNetX ID MNXR136160 (PR #220) | KEGG ID curated (PR #220) | alternative KEGG ID "R07404, R7405" (PR #220) | model.S(288,700) curated (PR #222) | model.S(324,700) curated (PR #222) | model.S(610,700) curated (PR #222) | model.S(1035,700) curated (PR #222)

13. phosphoribosyl amino imidazolesuccinocarbozamide synthetase, EC 6.3.2.6
   ATP + L-aspartate + phosphoribosyl-carboxy-aminoimidazole -> 5'-phosphoribosyl-4-(N-succinocarboxamide)-5-aminoimidazole + ADP + 2 H+ + phosphate  (cytoplasm)
   Genes: ADE1
   KEGG R04591; MetaNetX MNXR108987
   Note: model.S(601,697) curated (PR #222)

14. adenylosuccinate lyase (AICAR), EC 4.3.2.2
   5'-phosphoribosyl-4-(N-succinocarboxamide)-5-aminoimidazole -> AICAR + fumarate  (cytoplasm)
   Genes: ADE13
   KEGG R04559; MetaNetX MNXR108966

15. phosphoribosylaminoimidazolecarboxamide formyltransferase, EC 2.1.2.3, 3.5.4.10
   10-formyl-THF + AICAR <-> phosphoribosyl-formamido-carboxamide + THF  (cytoplasm)
   Genes: ADE16 or ADE17
   KEGG R04560; MetaNetX MNXR95639

16. inosine monophosphate cyclohydrolase, EC 2.1.2.3, 3.5.4.10
   phosphoribosyl-formamido-carboxamide <-> H2O + IMP  (cytoplasm)
   Genes: ADE16 or ADE17
   KEGG R01127; MetaNetX MNXR100783

17. adenylosuccinate synthase, EC 6.3.4.4
   GTP + IMP + L-aspartate -> adenylo-succinate + GDP + 2 H+ + phosphate  (cytoplasm)
   Genes: ADE12
   KEGG R01135; MetaNetX MNXR95495

18. adenylosuccinate lyase, EC 4.3.2.2
   adenylo-succinate <-> AMP + fumarate  (cytoplasm)
   Genes: ADE13
   KEGG R01083; MetaNetX MNXR95493

19. IMP dehydrogenase, EC 1.1.1.205
   H2O + IMP + NAD -> H+ + NADH + xanthosine-5-phosphate  (cytoplasm)
   Genes: IMD2 or IMD3 or IMD4
   Evidence: PMID 11003640
   KEGG R01130; MetaNetX MNXR100830

20. GMP synthase, EC 6.3.5.2
   ATP + H2O + L-glutamine + xanthosine-5-phosphate -> AMP + diphosphate + GMP + 2 H+ + L-glutamate  (cytoplasm)
   Genes: GUA1
   KEGG R01231; MetaNetX MNXR100384

21. guanylate kinase, EC 2.7.4.8
   ATP + GMP -> ADP + GDP  (cytoplasm)
   Genes: GUK1
   KEGG R00332; MetaNetX MNXR100144

22. 5'-nucleotidase (XMP)
   H2O + xanthosine-5-phosphate -> phosphate + xanthosine  (cytoplasm)
   KEGG R02719; MetaNetX MNXR102029

23. ribonucleoside-triphosphate reductase (ATP)
   ATP + H+ + TRX1 -> dATP + H2O + TRX1 disulphide  (cytoplasm)
   Genes: TRX2
   KEGG R02014; MetaNetX MNXR104070
   Note: alternative MetaNetX ID MNXR137376 (PR #220) | model.S(601,741) curated (PR #222)

24. dATP deamination
   dATP + H+ + H2O -> ammonium + dITP  (cytoplasm)
   MetaNetX MNXR97174

25. Inosine triphosphate pyrophosphatase (ITPase) (Inosine triphosphatase) (EC 3.6.1.9) (Hydroxylaminopurine sensitivity protein 1) (Non-canonical purine NTP pyrophosphatase) (Non-standard purine NTP pyrophosphatase) (Nucleoside-triphosphate diphosphatase) (Nucleoside-triphosphate pyrophosphatase) (NTPase)
   dATP + H2O -> dAMP + diphosphate + H+  (cytoplasm)
   Genes: HAM1
   Note: added after new annotation (PR #142)

26. deoxyadenylate kinase
   ATP + dAMP <-> ADP + dADP  (cytoplasm)
   Genes: FAP7
   KEGG R01547; MetaNetX MNXR96117

27. dADP deamination
   dADP + H+ + H2O -> ammonium + dIDP  (cytoplasm)

28. Endopolyphosphatase (EC 3.6.1.10) (Deoxyadenosine triphosphate phosphohydrolase) (dATP phosphohydrolase) (EC 3.6.1.-) (Exopolyphosphatase) (EC 3.6.1.11) (Phosphate metabolism protein 5)
   dATP + H2O -> dADP + H+ + phosphate  (cytoplasm)
   Genes: PPN1
   Note: added after new annotation (PR #142)

29. ribonucleoside-triphosphate reductase (GTP)
   GTP + H+ + TRX1 -> dGTP + H2O + TRX1 disulphide  (cytoplasm)
   Genes: TRX2
   KEGG R02020; MetaNetX MNXR104073
   Note: alternative MetaNetX ID MNXR137377 (PR #220) | model.S(601,743) curated (PR #222)

30. nucleoside-triphosphatase (dGTP)
   dGTP + H2O -> dGDP + H+ + phosphate  (cytoplasm)
   MetaNetX MNXR102044

31. deoxyguanylate kinase (dGMP:ATP), EC 2.7.4.8
   ATP + dGMP <-> ADP + dGDP  (cytoplasm)
   Genes: GUK1
   KEGG R02090; MetaNetX MNXR97320

32. nucleoside-diphosphatase (dGDP)
   dGDP + H2O -> dGMP + H+ + phosphate  (cytoplasm)
   MetaNetX MNXR101929

33. 2'-Deoxyguanosine 5'-triphosphate diphosphohydrolase, EC 3.6.1.9
   dGTP + H2O -> dGMP + diphosphate + H+  (cytoplasm)
   Genes: HAM1
   KEGG R01855; MetaNetX MNXR102049
   Note: added after new annotation (PR #142)

34. ribonucleotide reductase, EC 1.17.4.1
   ADP + H+ + TRX1 -> dADP + H2O + TRX1 disulphide  (cytoplasm)
   Genes: RNR1 or RNR4 or RNR3 or RNR2
   KEGG R02017; MetaNetX MNXR104060
   Note: alternative MetaNetX ID MNXR137337 (PR #220) | model.S(601,745) curated (PR #222)

35. ribonucleotide reductase, EC 1.17.4.1
   ADP + H+ + TRX1 -> dADP + H2O + TRX1 disulphide  (nucleus)
   Genes: RNR1 or RNR4 or RNR3 or RNR2
   KEGG R02017; MetaNetX MNXR104060
   Note: alternative MetaNetX ID MNXR137337 (PR #220) | model.S(607,746) curated (PR #222)

36. ribonucleotide reductase, EC 1.17.4.1
   GDP + H+ + TRX1 -> dGDP + H2O + TRX1 disulphide  (cytoplasm)
   Genes: RNR1 or RNR4 or RNR3 or RNR2
   KEGG R02019; MetaNetX MNXR104062
   Note: alternative MetaNetX ID MNXR137338 (PR #220) | model.S(601,749) curated (PR #222)

37. ribonucleotide reductase, EC 1.17.4.1
   GDP + H+ + TRX1 -> dGDP + H2O + TRX1 disulphide  (nucleus)
   Genes: RNR1 or RNR4 or RNR3 or RNR2
   KEGG R02019; MetaNetX MNXR104062
   Note: alternative MetaNetX ID MNXR137338 (PR #220) | model.S(607,750) curated (PR #222)

38. 5'-nucleotidase (AMP)
   AMP + H2O -> adenosine + phosphate  (cytoplasm)
   KEGG R00183; MetaNetX MNXR102037

39. adenosine kinase, EC 2.7.1.20
   adenosine + ATP -> ADP + AMP + H+  (cytoplasm)
   Genes: ADO1
   KEGG R00185; MetaNetX MNXR95456

40. adenosine phosphorylase, EC 2.4.2.1
   adenosine + phosphate <-> adenine + alpha-D-ribose 1-phosphate(2-)  (cytoplasm)
   Genes: PNP1
   Rhea 27642; KEGG R01561; MetaNetX MNXR133777
   Note: New rxns from databases curation (PR #304)

41. adenine phosphoribosyltransferase, EC 2.4.2.7
   adenine + PRPP -> AMP + diphosphate  (cytoplasm)
   Genes: APT2 or APT1
   Evidence: PMID 9864350
   KEGG R00190; MetaNetX MNXR95482

42. ATP deamination
   ATP + H+ + H2O -> ammonium + ITP  (cytoplasm)
   KEGG R00088; MetaNetX MNXR96130

43. ADP deamination
   ADP + H+ + H2O -> ammonium + IDP  (cytoplasm)
   KEGG R00123; MetaNetX MNXR106399

44. insosine kinase
   ATP + inosine -> ADP + H+ + IMP  (cytoplasm)
   KEGG R01131; MetaNetX MNXR100845

45. ADP-ribose 1''-phosphate phosphatase (EC 3.1.3.84) (EC 3.2.2.-) ([Protein ADP-ribosylglutamate] hydrolase)
   H2O + ADP-D-ribose 1''-phosphate <-> phosphate + ADP-ribose  (cytoplasm)
   Genes: POA1 or PDL32
   Note: added after new annotation (PR #142)

46. ADP-ribose pyrophosphatase (EC 3.6.1.13) (ADP-ribose diphosphatase) (ADP-ribose phosphohydrolase) (Adenosine diphosphoribose pyrophosphatase) (ADPR-PPase)
   H2O + ADP-ribose <-> AMP + 2 H+ + D-ribofuranose 5-phosphate  (cytoplasm)
   Genes: YSA1
   Note: added after new annotation (PR #142)

47. nucleoside-triphosphate diphosphohydrolase, EC 3.6.1.9
   H2O + ribonucleoside 5'-triphosphate -> diphosphate + H+ + ribonucleoside 5'-phosphate  (cytoplasm)
   Genes: HAM1
   KEGG R01532; MetaNetX MNXR107043
   Note: added after new annotation (PR #142)

48. dTTP diphosphohydrolase, EC 3.6.1.9
   dTTP + H2O -> diphosphate + dTMP + H+  (cytoplasm)
   Genes: HAM1
   KEGG R11323; MetaNetX MNXR97809
   Note: added after new annotation (PR #142)

49. Inosine triphosphate pyrophosphatase (ITPase) (Inosine triphosphatase) (EC 3.6.1.9) (Hydroxylaminopurine sensitivity protein 1) (Non-canonical purine NTP pyrophosphatase) (Non-standard purine NTP pyrophosphatase) (Nucleoside-triphosphate diphosphatase) (Nucleoside-triphosphate pyrophosphatase) (NTPase)
   H2O + 2'-deoxyribonucleoside 5'-triphosphate <-> diphosphate + H+ + 2'-deoxyribonucleoside 5'-phosphate  (cytoplasm)
   Genes: HAM1
   Note: added after new annotation (PR #142)

50. Polyphosphate phosphohydrolase, EC 3.6.1.10, 3.6.1.-, 3.6.1.11
   H2O + polyphosphate <-> H+ + 2 phosphate  (cytoplasm)
   Genes: PPX1 or PPN1
   KEGG R03042; MetaNetX MNXR107906
   Note: added after new annotation (PR #142)

51. alkaline phosphatase, EC 3.1.3.-
   H2O + guanosine 2'-monophosphate -> guanosine + phosphate  (cytoplasm)
   MetaNetX MNXR118732
   Note: added after the Biolog update (PR #149); metacyc:RXN-14512;guanosine 2'-monophosphate_P Source

52. guanosine kinase
   ATP + guanosine -> ADP + GMP + H+  (cytoplasm)
   KEGG R01228; MetaNetX MNXR100432

53. Guanosine 3'-phosphate phosphohydrolase, EC 3.1.3.6
   H2O + 3'-GMP -> guanosine + phosphate  (cytoplasm)
   KEGG R02148; MetaNetX MNXR94936
   Note: added after the Biolog update (PR #149); rhea:27862;3'-GMP_P Source

54. adenosine 3'-phosphate phosphohydrolase, EC 3.1.3.6
   H2O + 3'-AMP -> adenosine + phosphate  (cytoplasm)
   KEGG R01562; MetaNetX MNXR94935
   Note: added after the Biolog update (PR #149); rhea:27898;3'-AMP_P Source

55. Triphosphate phosphohydrolase, EC 3.6.1.25
   H2O + triphosphate -> diphosphate + phosphate  (cytoplasm)
   Genes: PPX1 or PPN1
   KEGG R00138; MetaNetX MNXR103069
   Note: added after the Biolog update (PR #149); rhea:14157;triphosphate_P Source

56. alkaline phosphatase, EC 3.1.3.-
   adenosine 2'-phosphate + H2O -> adenosine + phosphate  (cytoplasm)
   MetaNetX MNXR118733
   Note: added after the Biolog update (PR #149); rhea:37343;adenosine 2'-phosphate_P Source